Methylglyoxal Metabolism in an organism or community that the file does not name
Subsystem of CHCC4895 (Chrats-Melkonian/mi_cheese), a genome-scale metabolic model of an organism or community that the file does not name. It holds 3 reactions and 3 genes.
The model file names no subsystems; reactions are grouped by the subsystem or pathway that their identifiers have in BiGG, VMH, KEGG or MetaCyc, so a group may be only a fragment of its pathway.

1. Methylglyoxal synthase (MGSA), EC 4.2.3.3
   Dihydroxyacetone phosphate -> Methylglyoxal + Phosphate  (cytosol)
   Genes: none (spontaneous)

2. Lactoylglutathione lyase (LGTHL), EC 4.4.1.5
   Reduced glutathione + Methylglyoxal -> (R)-S-Lactoylglutathione  (cytosol)
   Genes: CHCC4895_ID_2_44 or CHCC4895_ID_5_13

3. Hydroxyacylglutathione hydrolase (GLYOX), EC 3.1.2.6
   H2O + (R)-S-Lactoylglutathione -> Reduced glutathione + H+ + D-Lactate  (cytosol)
   Genes: CHCC4895_ID_36_7

Genes: CHCC4895_ID_36_7, CHCC4895_ID_2_44, CHCC4895_ID_5_13